One subsystem of iErom (maureencarey/paradigm), a genome-scale metabolic model of an organism or community that the file does not name: 4 reactions.
The model file names no subsystems; reactions are grouped by the subsystem or pathway that their identifiers have in BiGG, VMH, KEGG or MetaCyc, so a group may be only a fragment of its pathway.

1. Alanyl aminopeptidase (cys-gly), EC 3.4.11.1, 3.4.11.2, 3.4.13.18, 3.4.11.23, 3.4.13.-
   Cys Gly + H2O -> L-Cysteine + Glycine  (cytoplasm)
   Rhea 28784, 28785; KEGG R00899; MetaNetX MNXR95828

2. Sulfate adenyltransferase, EC 2.7.7.4
   ATP + GTP + H2O + Sulfate -> Adenosine 5'-phosphosulfate + GDP + Phosphate + Diphosphate  (cytoplasm)
   MetaNetX MNXR104241

3. Adenylyl-sulfate kinase, EC 2.7.1.25
   Adenosine 5'-phosphosulfate + ATP -> ADP + H+ + 3'-Phosphoadenylyl sulfate  (cytoplasm)
   Rhea 24152, 24154; KEGG R00509; MetaNetX MNXR95159

4. Phosphoadenylyl-sulfate reductase (glutaredoxin), EC 1.8.4.8
   Glutaredoxin (reduced) + 3'-Phosphoadenylyl sulfate -> Glutaredoxin (oxidized) + 2 H+ + Adenosine 3',5'-bisphosphate + Sulfite  (cytoplasm)
   MetaNetX MNXR102377

Subsystem: Cysteine Metabolism